Vitamin B12 metabolism in Lactobacillus jensenii 1153
Subsystem of AGORA2 Lactobacillus jensenii 1153, a genome-scale metabolic model of Lactobacillus jensenii 1153, version 2.01. It holds 9 reactions and 1 gene.
Reactions are grouped by the subsystem they have in other AGORA2 strains.

1. Cobinamide adenyltransferase, EC 2.5.1.17
   ATP + Cobinamide + H+ <-> Adenosyl cobinamide + triphosphate(5-)  (cytoplasm)

2. Adenosyl cobinamide kinase, EC 2.7.1.156
   Adenosyl cobinamide + ATP -> Adenosyl cobinamide phosphate + ADP + H+  (cytoplasm)

3. Adenosyl cobinamide phosphate guanyltransferase, EC 2.7.1.156
   Adenosyl cobinamide phosphate + GTP + H+ -> Adenosine-GDP-cobinamide + Diphosphate  (cytoplasm)

4. Adenosylcobalamin 5-phosphate synthase, EC 3.1.3.73
   Adenosine-GDP-cobinamide + N1-(alpha-D-ribosyl)-5,6-dimethylbenzimidazole -> Adenosylcobalamin + GMP + H+  (cytoplasm)

5. Cob(II)yrinate a,c-diamide synthase (glutamine-hydrolysing), EC 6.3.1.-
   2 ATP + Cobyrinate + 2 L-glutamine + H2O -> 2 ADP + Cob(II)yrinate a,c diamide + 2 L-glutamate + H+ + Diphosphate  (cytoplasm)
   Genes: g.1482.peg.1363

6. alpha-ribazole 5-phosphate phosphatase, EC 3.1.3.-
   N1-(5-Phospho-alpha-D-ribosyl)-5,6-dimethylbenzimidazole + H2O -> phosphate + N1-(alpha-D-ribosyl)-5,6-dimethylbenzimidazole  (cytoplasm)

7. uroporphyrinogen methyltransferase, EC 2.1.1.107
   2 S-Adenosyl-L-methionine + Uroporphyrinogen III -> 2 S-Adenosyl-L-homocysteine + dihydrosirohydrochlorin + H+  (cytoplasm)

8. sirohydrochlorin dehydrogenase (NAD), EC 1.3.1.76, 2.1.1.107
   dihydrosirohydrochlorin + NAD+ -> H+ + NADH + sirohydrochlorin  (cytoplasm)

9. sirohydrochlorin ferrochelatase, EC 2.1.1.107, 1.3.1.76, 4.99.1.4
   Fe2+ + sirohydrochlorin -> 3 H+ + Siroheme  (cytoplasm)